1338.85 (emmamglass/PATHGENN): Amino sugar and nucleotide sugar metabolism
Organism: Streptococcus intermedius
17 reactions and 18 genes.
The model file names no subsystems; reactions are grouped by the subsystem or pathway that their identifiers have in BiGG, VMH, KEGG or MetaCyc, so a group may be only a fragment of its pathway.
Identifiers like lfe:LAF_1034 are KEGG genes, often of other species, which seem to stand in for this genome's matching genes.

- CDP-4-dehydro-3,6-dideoxy-D-glucose + H2O + NAD <-> NADH + CDP-4-dehydro-6-deoxy-D-glucose + H+ in the cytosol. CDP-4-dehydro-3,6-dideoxy-D-glucose:NAD+ 3-oxydoreductase (EC 1.17.1.1), encoded by lfe:LAF_1034.
- NADP + H2O + CDP-4-dehydro-3,6-dideoxy-D-glucose <-> NADPH + H+ + CDP-4-dehydro-6-deoxy-D-glucose in the cytosol. CDP-4-dehydro-3,6-dideoxy-D-glucose:NADP+ 3-oxydoreductase (EC 1.17.1.1), encoded by lfe:LAF_1034.
- Chitobiose + H2O <-> 2 N-Acetyl-beta-D-glucosamine in the cytosol. chitobiose N-acetylglucosaminohydrolase (EC 3.2.1.52), encoded by rmr:Rmar_0925 or sib:SIR_1067 or vig:BKP57_05100.
- N-Acetylmuramate + Protein N-pros-phosphohistidine <-> 2-acetamido-3-O-[(1R)-1-carboxylatoethyl]-2-deoxy-6-O-phosphonato-beta-D-glucopyranose + Protein histidine in the cytosol. Protein-N(pai)-phosphohistidine:sugar N(pai)-phosphotransferase (EC 2.7.1.69), encoded by siu:SII_0336.
- 2-acetamido-3-O-[(1R)-1-carboxylatoethyl]-2-deoxy-6-O-phosphonato-beta-D-glucopyranose + H2O <-> D-Lactate + N-Acetyl-D-glucosamine 6-phosphate in the cytosol. N-Acetylmuramate 6-Phosphate Hydro-Lyase (N-Acetyl-D-Glucosamine 6-Phosphate Forming) (EC 4.2.1.126), encoded by sie:SCIM_0074.
- N-Acetyl-D-glucosamine 6-phosphate + H2O <-> Acetate + D-Glucosamine phosphate in the cytosol. N-Acetyl-D-glucosamine-6-phosphate amidohydrolase (EC 3.5.1.25), encoded by sib:SIR_1403.
- D-Glucosamine phosphate <-> D-Glucosamine1-phosphate in the cytosol. Phosphoglucosamine Mutase (EC 5.4.2.10), encoded by sib:SIR_0619.
- Acetyl-CoA + D-Glucosamine1-phosphate -> CoA + H+ + N-Acetyl-D-glucosamine1-phosphate in the cytosol. Glucosamine-1-Phosphate N-Acetyltransferase (EC 2.3.1.157), encoded by sie:SCIM_0476.
- N-Acetyl-D-glucosamine1-phosphate + UTP <-> PPi + UDP-N-acetylglucosamine in the cytosol. Udp-N-Acetylglucosamine Diphosphorylase (EC 2.7.7.23), encoded by sie:SCIM_0476.
- UDP-N-acetylglucosamine + Phosphoenolpyruvate -> UDP-N-acetylglucosamine enolpyruvate + Phosphate in the cytosol. Phosphoenolpyruvate:Udp-N-Acetyl-D-Glucosamine 1-Carboxyvinyl-Transferase (EC 2.5.1.7), encoded by sie:SCIM_1101 or psim:KR76_13505 or sib:SIR_0728.
- NADP + UDP-MurNAc <-> NADPH + H+ + UDP-N-acetylglucosamine enolpyruvate in the cytosol. UDP-N-acetylmuramate:NADP+ oxidoreductase (EC 1.1.1.158, 1.3.1.98), encoded by sib:SIR_0638.
- UDP-MurNAc + NAD <-> NADH + H+ + UDP-N-acetylglucosamine enolpyruvate in the cytosol. UDP-N-acetylmuramate:NADP+ oxidoreductase (EC 1.1.1.158, 1.3.1.98), encoded by sib:SIR_0638.
- UDP-N-acetylglucosamine -> UDP-2-acetamido-2,6-dideoxy-beta-L-arabino-4-hexulose + H2O in the cytosol. Udp-N-Acetylglucosamine Hydro-Lyase (Inverting; Udp-2-Acetamido-2,6-Dideoxy-Beta-L-Arabino-Hexos-4-Ulose-Forming) (EC 4.2.1.115), encoded by samy:DB32_004138.
- H2O + D-Glucosamine phosphate <-> NH3 + 6-O-phosphonato-beta-D-fructofuranose in the cytosol. D-Glucosamine-6-Phosphate Aminohydrolase (Ketol Isomerizing) (EC 3.5.99.6), encoded by sie:SCIM_0513.
- N-Acetyl-D-glucosamine 6-phosphate <-> N-Acetylmannosamine 6-phosphate in the cytosol. N-Acetyl-D-glucosamine 6-phosphate 2-epimerase (EC 5.1.3.9), encoded by sie:SCIM_0063.
- UDP-2-acetamido-4-amino-2,4,6-trideoxy-beta-L-altrose + Acetyl-CoA -> UDP-2,4-bis(acetamido)-2,4,6-trideoxy-beta-L-altropyranose + CoA + H+ in the cytosol. acetyl-CoA:UDP-4-amino-4,6-dideoxy-N-acetyl-beta-L-altrosamine 4-N-acetyltransferase (EC 2.3.1.-, 2.3.1.202), encoded by shal:SHALO_2911.
- 5-acetamido-3,5-dideoxy-D-glycero-beta-D-galacto-non-2-ulopyranosonate <-> N-Acetyl-D-mannosamine + Pyruvate in the cytosol. N-Acetylneuraminate pyruvate-lyase (N-acetyl-D-mannosamine-forming) (EC 4.1.3.3), encoded by siu:SII_0096.

Genes: lfe:LAF_1034, sie:SCIM_1101, psim:KR76_13505, sib:SIR_0728, sib:SIR_1403, sib:SIR_0619, sie:SCIM_0513, rmr:Rmar_0925, sib:SIR_1067, vig:BKP57_05100, sie:SCIM_0476, siu:SII_0336, sie:SCIM_0074, shal:SHALO_2911, samy:DB32_004138, sib:SIR_0638, siu:SII_0096, sie:SCIM_0063